One subsystem of 1262828.0 (lanl/friendlyNets), a genome-scale metabolic model of Clostridium sp. CAG:62: 10 reactions and 10 genes.
The model file names no subsystems; reactions are grouped by the subsystem or pathway that their identifiers have in BiGG, VMH, KEGG or MetaCyc, so a group may be only a fragment of its pathway.

1. 5-Amino-2-oxopentanoate:2-oxoglutarate aminotransferase, EC 2.6.1.9
   L-histidinol-phosphate + 2-Oxoglutarate ⇌ imidazole acetol-phosphate + L-Glutamate  (cytosol)
   Genes: CDD73247.1

2. 1-(5-phospho-D-ribosyl)-ATP:diphosphate phospho-alpha-D-ribosyl-transferase, EC 2.4.2.17
   ATP + PRPP → Phosphoribosyl-ATP + PPi + H+  (cytosol)
   Genes: CDD74850.1 or CDD74849.1

3. Phosphoribosyl-ATP pyrophosphohydrolase, EC 3.6.1.31
   H2O + Phosphoribosyl-ATP → PPi + 2 H+ + Phosphoribosyl-AMP  (cytosol)
   Genes: CDD73923.1

4. 1-(5-phospho-D-ribosyl)-AMP 1,6-hydrolase, EC 3.5.4.19
   Phosphoribosyl-AMP + H2O ⇌ phosphoribosylformiminoaicar-phosphate  (cytosol)
   Genes: CDD73923.1

5. N-(5'-Phospho-D-ribosylformimino)-5-amino-1- (5''-phospho-D-ribosyl)-4-imidazolecarboxamide ketol-isomerase, EC 5.3.1.16
   H+ + phosphoribosylformiminoaicar-phosphate ⇌ phosphoribulosylformimino-AICAR-phosphate  (cytosol)
   Genes: CDD74926.1

6. Imidazole-glycerol-3-phosphate synthase, EC 2.4.2.-, 4.1.3.-, 4.3.2.10
   L-Glutamine + phosphoribulosylformimino-AICAR-phosphate → D-erythro-imidazol-glycerol-phosphate + L-Glutamate + 2 H+ + AICAR  (cytosol)
   Genes: CDD73738.1 or CDD73739.1

7. D-erythro-1-(Imidazol-4-yl)glycerol 3-phosphate hydro-lyase, EC 4.2.1.19
   D-erythro-imidazol-glycerol-phosphate → H2O + imidazole acetol-phosphate  (cytosol)
   Genes: CDD73924.1

8. L-Histidinol-phosphate phosphohydrolase, EC 3.1.3.15
   H2O + L-histidinol-phosphate → L-Histidinol + Phosphate  (cytosol)
   Genes: CDD74834.1

9. L-Histidinol:NAD+ oxidoreductase, EC 1.1.1.23
   NAD + L-Histidinol ⇌ L-Histidinal + NADH + H+  (cytosol)
   Genes: CDD74848.1

10. L-Histidinal:NAD+ oxidoreductase, EC 1.1.1.23
   H2O + NAD + L-Histidinal → L-Histidine + NADH + 2 H+  (cytosol)
   Genes: CDD74848.1

Genes: CDD73247.1, CDD74850.1, CDD74849.1, CDD74834.1, CDD74848.1, CDD73923.1, CDD74926.1, CDD73738.1, CDD73739.1, CDD73924.1

Subsystem: Histidine metabolism